De Novo Triacylglycerol Biosynthesis TG(i-20:0/21:0/17:0) (PW149302)

Organism: Mus musculus
Category: Metabolic
Propagated by homology from PW041037

Summary:
A triglyceride (TG, triacylglycerol, TAG, or triacylglyceride) is an ester derived from glycerol and three fatty acids. Triglycerides are the main constituents of body fat in humans and other animals, as well as vegetable fat. They are also present in the blood to enable the bidirectional transference of adipose fat and blood glucose from the liver, and are a major component of human skin oils. (Wikipedia) De novo biosynthesis of triglycerides is also known as the phosphatidic acid pathway, and it is mainly associated with the liver and adipose tissue. All membrane-localized enzymes are coloured dark green in the image. First, dihydroxyacetone phosphate (or glycerone phosphate) from glycolysis is used by the cytosolic enzyme glycerol-3-phosphate dehydrogenase [NAD(+)] to synthesize sn-glycerol 3-phosphate. Second, the mitochondrial outer membrane enzyme glycerol-3-phosphate acyltransferase esterifies an acyl-group to the sn-1 position of sn-glycerol 3-phosphate to form 1-acyl-sn-glycerol 3-phosphate (lysophosphatidic acid or LPA). The next three steps are localized to the endoplasmic reticulum membrane. The enzyme 1-acyl-sn-glycerol-3-phosphate acyltransferase converts LPA into phosphatidic acid (1,2-diacyl-sn-glycerol 3-phosphate) by esterifying an acyl-group to the sn-2 position of the glycerol backbone. Next, magnesium-dependent phosphatidate phosphatase catalyzes the conversion of phosphatidic acid into diacylglycerol. Last, the enzyme diacylglycerol O-acyltransferase synthesizes triacylglycerol from diacylglycerol and a fatty acyl-CoA.

Proteins:
Glycerol-3-phosphate dehydrogenase [NAD(+)], cytoplasmic (Gpd1, P13707)

Metabolites:
Coenzyme A; DG(i-20:0/21:0/0:0); Dihydroxyacetone phosphate; Glycerol 3-phosphate; Heneicosanoyl-CoA; Heptadecanoyl-CoA; Hydrogen Ion; Isoeicosanoyl-CoA; LysoPA(i-20:0/0:0); NAD; NADH; PA(i-20:0/21:0); Phosphate; TG(i-20:0/21:0/17:0); Water

Reactions among these elements:
1. Dihydroxyacetone phosphate + NADH => Glycerol 3-phosphate + NAD; enzyme: Glycerol-3-phosphate dehydrogenase [NAD(+)], cytoplasmic (Gpd1)
2. Isoeicosanoyl-CoA + Glycerol 3-phosphate => Coenzyme A + LysoPA(i-20:0/0:0); enzyme: Glycerol-3-phosphate acyltransferase (Gpam)
3. LysoPA(i-20:0/0:0) + Heneicosanoyl-CoA => Coenzyme A + PA(i-20:0/21:0); enzyme: 1-Acyl-sn-glycerol-3-phosphate acyltransferase
4. PA(i-20:0/21:0) + Water => DG(i-20:0/21:0/0:0) + Phosphate; enzyme: Phosphatidate phosphatase
5. DG(i-20:0/21:0/0:0) + Heptadecanoyl-CoA => TG(i-20:0/21:0/17:0) + Coenzyme A; enzyme: Diacylglycerol O-acyltransferase